One subsystem of AGORA2 Staphylococcus aureus M0539, a genome-scale metabolic model of Staphylococcus aureus M0539, version 2.01: 183 reactions and 112 genes.

- ATP + H2O -> ADP + H+ + phosphate in the cytosol. Demand for ATP, Cytosolic, no gene assigned.
- -> DNA replication in the cytosol. DNA replication, encoded by U1S_RS08005 and U1S_RS08025 and U1S_RS11270 and U1S_RS08020 and U1S_RS10875 and (U1S_RS16615 or U1S_RS14345 or U1S_RS04975) and U1S_RS13410 and U1S_RS11600 and U1S_RS11720 and U1S_RS10310 and unknown gene and U1S_RS14765 and U1S_RS09785 and U1S_RS08000 and U1S_RS11275 and U1S_RS12155 and U1S_RS09700 and U1S_RS14805 and unknown gene and U1S_RS09595 and U1S_RS10305 and U1S_RS12245 and U1S_RS13415.
- -> Protein biosynthesis in the cytosol. Protein biosynthesis, encoded by U1S_RS13390 and U1S_RS15080 and U1S_RS12130 and U1S_RS15170 and U1S_RS12150 and (U1S_RS10215 or U1S_RS18520 or U1S_RS11545) and U1S_RS05675 and U1S_RS09720 and U1S_RS12020 and U1S_RS05685 and U1S_RS10785 and U1S_RS08070 and U1S_RS12060 and unknown gene and U1S_RS14340 and U1S_RS09215 and U1S_RS08040 and U1S_RS09735 and U1S_RS05645 and U1S_RS09500 and U1S_RS09815 and U1S_RS13395 and U1S_RS09220 and U1S_RS14930 and U1S_RS17265 and U1S_RS05570 and U1S_RS05695 and U1S_RS05730 and unknown gene and U1S_RS11940 and U1S_RS09900 and U1S_RS07995 and U1S_RS12520 and U1S_RS17900 and U1S_RS12135 and U1S_RS12325 and (U1S_RS0103935 or U1S_RS14970) and U1S_RS15140 and U1S_RS05610 and U1S_RS05715 and U1S_RS14835 and U1S_RS13385 and U1S_RS11665 and U1S_RS15130 and U1S_RS05655 and U1S_RS05700 and (U1S_RS10220 or U1S_RS05665) and U1S_RS14350 and U1S_RS05725 and U1S_RS05595 and U1S_RS05605 and unknown gene and U1S_RS12010 and U1S_RS12375 and U1S_RS05640 and U1S_RS05660 and U1S_RS05690 and U1S_RS05720 and U1S_RS09650 and U1S_RS11935 and U1S_RS15165 and U1S_RS05705 and U1S_RS15470 and U1S_RS05650 and U1S_RS05670 and U1S_RS05635 and U1S_RS05615 and U1S_RS05565 and U1S_RS15135 and U1S_RS11715 and U1S_RS05735 and U1S_RS05710 and U1S_RS05680 and U1S_RS15090 and U1S_RS09610 and U1S_RS05090 and U1S_RS11880.
- -> RNA transcription in the cytosol. RNA transcription, encoded by U1S_RS05600 and U1S_RS08100 and U1S_RS09730 and U1S_RS07990 and U1S_RS10800 and unknown gene and U1S_RS15155 and U1S_RS08095 and U1S_RS09695 and unknown gene and U1S_RS15150 and U1S_RS11595 and U1S_RS09865.
Boundary reactions, cytosol, leaves the system: 4-Hydroxy-benzyl alcohol; 5-deoxyribose; 5-Methylthio-D-ribose; S-Adenosyl-4-methylthio-2-oxobutanoate; Hydroquinone; Sodium; Biotin; 5-Deoxyadenosine; teichuronic acid (GlcA + GalNac, 45 repeating unit).
Boundary reactions, cytosol, both ways: 4,5-dihydroxy-2,3-pentanedione; Produced biomass; Peptidoglycan polymer (n-1 subunits); Sulfur.
Boundary reactions, extracellular space, both ways: 2-Oxobutanoate; 5-Aminosalicylic Acid (Mesalamine); 7-Aminoclonazepam; Acetate; N-Acetyl-5-Aminosalicylic Acid; Acetaldehyde; N-acetyl-D-glucosamine; N-Acetylisoniazid; N-acetylneuraminate; (R)-Acetoin; Adenine; Adenosine; Adenosylcobalamin; 2-Oxoglutarate; D-alanine; L-alanine; L-alanyl-L-aspartate; L-alanyl-L-glutamine; L-alanyl-L-glutamate; L-alanylglycine; L-alanyl-L-histidine; L-alanyl-L-leucine; L-alanyl-L-threonine; 7-Amino Nitrozepam; L-arabinose; Arbutin; L-arginine; Arsenobetaine; arsenite; arsenate; L-aspartate; Biotin; benzoate; Benzamide; calcium(2+); Cob(I)alamin; Cadmium; L-cysteinylglycine; Chloramphenicol; Choline; Choline sulfate; Citrate; Chloride; Carbon dioxide; Co2+; L-Carnitine; crotonobetaine; Cu2+; L-cysteine; Cytidine; Clonazepam; 2-deoxyadenosine; Deoxycytidine; Gemcitabine; 2,2-Difluorodeoxyuridine; Deoxyguanosine; Diacetyl; Deoxyinosine; 2-deoxy-D-ribose; Deoxyuridine; Ethanol; formaldehyde; Fe2+; Fe3+; Ferrichrome; Folate; Formate; D-Fructose; L-Fucose 1-phosphate; D-Glucose 6-phosphate; D-Galactose; galactitol; D-Glucosamine; gamma-butyrobetaine; D-glucose; D-gluconate; L-glutamine; L-glutamate; Glycine; Glycyl-L-asparagine; Glycyl-L-aspartate; glycine betaine; Glycerol; Glycerol 3-phosphate; Gly-Cys; Glycyl-L-glutamine; Glycyl-L-glutamate; Glycylleucine; Glycyl-L-methionine; Glycylphenylalanine; Glycylproline; Glycyl-L-tyrosine; proton; Water; Hydrogen sulfide; Hg2+; L-histidine; L-isoleucine; Inosine; Isoniazid; potassium; D-lactate; L-lactate; Lactose; L-leucine; L-lysine; L-malate; Maltose; Maltohexaose; maltotriose; D-Mannose; D-Mannose 6-phosphate; methanol; D-Methionine; L-methionine; L-methionyl-L-alanine; L-methionine-R-sulfoxide; L-Methionine Sulfoxide; magnesium; Mn2+; D-Mannitol; Menaquinone 7; Menaquinone 8; Sodium; Nicotinate; Nicotinamide; Nitrosochloramphenicol; Ammonium; nickel; Nitrite; Nitrate; Nitrazepam, Benzalin, Neozepam; O2; Ornithine; Lead; Protoheme; hydrogenphosphate; Pimelate; (R)-Pantothenate; Diphosphate; L-proline; Putrescine; R406; R788 (Fostamatinib); D-ribose; Riboflavin; Salicin; D-glucitol; D-serine; L-serine.
Boundary reactions, extracellular space, both ways: Siroheme; sulfate; Spermidine; Succinate; Sucrose; Thiamin; Thymidine; trimethylamine; Trimethylamine N-oxide; Trehalose; uracil; Urea; Uridine; L-valine; Xanthine; Zinc.

Genes: U1S_RS08005, U1S_RS08025, U1S_RS11270, U1S_RS08020, U1S_RS10875, U1S_RS16615, U1S_RS14345, U1S_RS04975, U1S_RS13410, U1S_RS11600, U1S_RS11720, U1S_RS10310, U1S_RS14765, U1S_RS09785, U1S_RS08000, U1S_RS11275, U1S_RS12155, U1S_RS09700, U1S_RS14805, U1S_RS09595, U1S_RS10305, U1S_RS12245, U1S_RS13415, U1S_RS13390, U1S_RS15080, U1S_RS12130, U1S_RS15170, U1S_RS12150, U1S_RS10215, U1S_RS18520, U1S_RS11545, U1S_RS05675, U1S_RS09720, U1S_RS12020, U1S_RS05685, U1S_RS10785, U1S_RS08070, U1S_RS12060, U1S_RS14340, U1S_RS09215, U1S_RS08040, U1S_RS09735, U1S_RS05645, U1S_RS09500, U1S_RS09815, U1S_RS13395, U1S_RS09220, U1S_RS14930, U1S_RS17265, U1S_RS05570, U1S_RS05695, U1S_RS05730, U1S_RS11940, U1S_RS09900, U1S_RS07995, U1S_RS12520, U1S_RS17900, U1S_RS12135, U1S_RS12325, U1S_RS0103935, U1S_RS14970, U1S_RS15140, U1S_RS05610, U1S_RS05715, U1S_RS14835, U1S_RS13385, U1S_RS11665, U1S_RS15130, U1S_RS05655, U1S_RS05700, U1S_RS10220, U1S_RS05665, U1S_RS14350, U1S_RS05725, U1S_RS05595, U1S_RS05605, U1S_RS12010, U1S_RS12375, U1S_RS05640, U1S_RS05660, U1S_RS05690, U1S_RS05720, U1S_RS09650, U1S_RS11935, U1S_RS15165, U1S_RS05705, U1S_RS15470, U1S_RS05650, U1S_RS05670, U1S_RS05635, U1S_RS05615, U1S_RS05565, U1S_RS15135, U1S_RS11715, U1S_RS05735, U1S_RS05710, U1S_RS05680, U1S_RS15090, U1S_RS09610, U1S_RS05090, U1S_RS11880, U1S_RS05600, U1S_RS08100, U1S_RS09730, U1S_RS07990, U1S_RS10800, U1S_RS15155, U1S_RS08095, U1S_RS09695, U1S_RS15150, U1S_RS11595, U1S_RS09865

Subsystem: Exchange/demand reaction